communityA_1313290_3_modelXA_525362_3_model (LuisSoares/MMinte): Reactions with no subsystem (part 5 of 10)
Organism: Erysipelothrix rhusiopathiae SY1027
1760 reactions and 1042 genes.

633. R06605
   5 Hydroxy 2 oxo 4 ureido 2 5 dihydro 1H imidazole 5 carboxylate -> CO2 + R Allantoin  (cytosol_0)
   Genes: unknown gene

634. ATP riboflavin 5 phosphotransferase
   ATP + Riboflavin <-> ADP + FMN + H  (cytosol_0)
   Genes: (fig|1313290.3.peg.461) and (fig|1313290.3.peg.461)

635. FMNH2 NAD oxidoreductase
   NADH + FMN + 2 H -> NAD + FMNH2  (cytosol_0)
   Genes: (fig|1313290.3.peg.1179) or (fig|1313290.3.peg.1178)

636. ATP FMN adenylyltransferase
   ATP + FMN -> PPi + FAD  (cytosol_0)
   Genes: (fig|1313290.3.peg.461) and (fig|1313290.3.peg.461)

637. hydroxycinnamoyl CoA anthocyanidin 3 5 diglucoside 5 O glucoside 6 O hydroxycinnamoyltransferase
   Caffeoyl CoA + Delphin <-> CoA + Delphinidin 3 glucoside 5 caffoyl glucoside  (cytosol_0)
   Genes: fig|1313290.3.peg.1327

638. cellobiose glucohydrolase
   H2O + CELB -> 2 beta D Glucose  (cytosol_0)
   Genes: RefSeq.1313290.3.CP005079.CDS.1580561.1581952.fwd or (fig|1313290.3.peg.1640)

639. L threonine O 3 phosphate carboxy lyase
   H + L Threonine phosphate -> CO2 + R 1 Aminopropan 2 yl phosphate  (cytosol_0)
   Genes: RefSeq_._1313290_._3_._CP005079_._CDS_._272920_._273048_._fwd

640. ATP ADP phosphatransferase
   <->
   Genes: RefSeq_._1313290_._3_._CP005079_._CDS_._1204251_._1204790_._rev

641. R04805
   NAD + 5beta Cholestane 3alpha 7alpha 26 triol <-> NADH + H + 3alpha 7alpha Dihydroxy 5beta cholestan 26 al  (cytosol_0)
   Genes: (fig|1313290.3.peg.1319) or (fig|1313290.3.peg.997) or (fig|1313290.3.peg.996) or (fig|1313290.3.peg.995)

642. D xylose aldose ketose isomerase
   Xylose <-> D Lyxulose  (cytosol_0)
   Genes: (fig|1313290.3.peg.1487) or RefSeq.1313290.3.CP005079.CDS.1423657.1425267.fwd

643. RNA transcription
   -> RNA transcription  (cytosol_0)
   Genes: RefSeq.1313290.3.CP005079.CDS.54223.55554.fwd and ((fig|1313290.3.peg.537) or RefSeq.1313290.3.CP005079.CDS.532089.533468.rev) and (fig|1313290.3.peg.1375) and unknown gene and (fig|1313290.3.peg.752) and unknown genes and ((fig|1313290.3.peg.1539) or (fig|1313290.3.peg.1538)) and (RefSeq.1313290.3.CP005079.CDS.469687.470367.rev or (fig|1313290.3.peg.473)) and (fig|1313290.3.peg.1537) and unknown gene and (fig|1313290.3.peg.470)

644. 2 3 Cyclic CMP 3 nucleotidohydrolase
   H2O + 2 3 Cyclic CMP -> H + 3 CMP  (cytosol_0)
   Genes: fig|1313290.3.peg.13

645. 2 Dehydro 3 deoxy D gluconate NAD 5 oxidoreductase
   NAD + 2 keto 3 deoxygluconate <-> NADH + H + 2 5 Diketo 3 deoxy D gluconate  (cytosol_0)
   Genes: fig|1313290.3.peg.840

646. ATP lipoate adenylyltransferase
   ATP + Lipoate <-> PPi + Lipoyl AMP  (cytosol_0)
   Genes: (fig|1313290.3.peg.28) or (fig|1313290.3.peg.27) or RefSeq.1313290.3.CP005079.CDS.22924.23832.fwd

647. Adenosine 5 monophosphate phosphohydrolase
   H2O + AMP -> Phosphate + Adenosine  (cytosol_0)
   Genes: RefSeq.1313290.3.CP005079.CDS.711910.714171.rev or RefSeq.1313290.3.CP005079.CDS.9885.11408.rev or (fig|1313290.3.peg.746)

648. R05814
   2 H + Cobalt precorrin 8 <-> Cobyrinate  (cytosol_0)
   Genes: RefSeq_._1313290_._3_._CP005079_._CDS_._1183848_._1185515_._rev

649. Lysophospholipase L1 2 acylglycerophosphotidate n C14 1 periplasm
   H2O + 1 tetradec 7 enoyl sn glycerol 3 phosphate -> 2 H + Glycerol 3 phosphate + tetradecenoate  (cytosol_0)
   Genes: RefSeq.1313290.3.CP005079.CDS.1477822.1478649.fwd or (fig|1313290.3.peg.1542) or RefSeq.1313290.3.CP005079.CDS.1031249.1032103.rev or (fig|1313290.3.peg.1090) or RefSeq.1313290.3.CP005079.CDS.779614.780420.rev or (fig|1313290.3.peg.828)

650. 1 4 Lactone hydroxyacylhydrolase
   H2O + 1 4 Lactone <-> H + 4 Hydroxyacid  (cytosol_0)
   Genes: RefSeq_._1313290_._3_._CP005079_._CDS_._1304269_._1304817_._rev

651. selenophosphate L seryl tRNASec selenium transferase
   H + Selenophosphate + L Seryl tRNASec <-> Phosphate + L Selenocysteinyl tRNASec  (cytosol_0)
   Genes: (fig|1313290.3.peg.1469) or (fig|1313290.3.peg.1746)

652. N Methylhexanamide amidohydrolase
   H2O + N Methylhexanamide <-> Methanamine + Hexanoate  (cytosol_0)
   Genes: (fig|1313290.3.peg.407) or (fig|1313290.3.peg.408)

653. superoxide superoxide oxidoreductase
   2 H + 2 O2 -> O2 + H2O2  (cytosol_0)
   Genes: fig|1313290.3.peg.654

654. 5 6 dihydro 5 fluorouracil amidohydrolase
   H2O + 5 Fluorodihydrouracil <-> H + 2 Fluoro 3 ureidopropionic acid  (cytosol_0)
   Genes: RefSeq_._1313290_._3_._CP005079_._CDS_._1359338_._1360357_._rev

655. R07677
   H2O + L Ascorbate 6 phosphate -> 3 keto L gulonate 6 phosphate  (cytosol_0)
   Genes: fig|1313290.3.peg.275

656. L Tryptophan decarboxy lyase
   L Tryptophan + H -> CO2 + Tryptamine  (cytosol_0)
   Genes: RefSeq_._1313290_._3_._CP005079_._CDS_._1118479_._1119903_._fwd

657. GTP 7 8 8 9 dihydrolase
   H2O + GTP -> Formate + H + 7 8 Dihydroneopterin 3 triphosphate  (cytosol_0)
   Genes: (fig|1313290.3.peg.441) or RefSeq.1313290.3.CP005079.CDS.436823.438502.rev

658. aldehyde dehydrogenase aminoacetaldehyde NAD
   H2O + NAD + Aminoacetaldehyde -> NADH + Glycine + 2 H  (cytosol_0)
   Genes: RefSeq.1313290.3.CP005079.CDS.1262299.1263657.rev or (fig|1313290.3.peg.1334)

659. R04175
   2 Oxo 6 aminocaproate -> H2O + H + delta1 Piperideine 2 carboxylate  (cytosol_0)
   Genes: unknown gene

660. Cytidine 5 monophosphate phosphohydrolase
   H2O + CMP -> Phosphate + Cytidine  (cytosol_0)
   Genes: RefSeq.1313290.3.CP005079.CDS.711910.714171.rev or RefSeq.1313290.3.CP005079.CDS.9885.11408.rev or (fig|1313290.3.peg.746)

661. GTP cytidine 5 phosphotransferase
   GTP + Cytidine <-> GDP + CMP + H  (cytosol_0)
   Genes: fig|1313290.3.peg.68

662. ATP cytidine 5 phosphotransferase
   ATP + Cytidine <-> ADP + CMP + H  (cytosol_0)
   Genes: fig|1313290.3.peg.68

663. UTP cytidine 5 phosphotransferase
   UTP + Cytidine <-> UDP + CMP + H  (cytosol_0)
   Genes: fig|1313290.3.peg.68

664. Cytidine aminohydrolase
   H2O + H + Cytidine -> NH3 + Uridine  (cytosol_0)
   Genes: ((fig|1313290.3.peg.545) or RefSeq.1313290.3.CP005079.CDS.538229.538630.rev or (fig|1313290.3.peg.400)) or (fig|1313290.3.peg.1316)

665. RXN0 6979c
   H2O + Ala Leu -> L Alanine + L Leucine  (cytosol_0)
   Genes: ((fig|1313290.3.peg.1654) or RefSeq.1313290.3.CP005079.CDS.1592275.1593027.rev or RefSeq.1313290.3.CP005079.CDS.721461.722231.rev or (fig|1313290.3.peg.757)) or (fig|1313290.3.peg.22)

666. 2 3 Cyclic UMP 3 nucleotidohydrolase
   H2O + 2 3 Cyclic UMP -> H + 3 UMP  (cytosol_0)
   Genes: fig|1313290.3.peg.13

667. trans 3 Chloro 2 propene 1 ol NAD oxidoreductase
   NAD + trans 3 Chloro 2 propene 1 ol <-> NADH + H + 3 Chloroallyl aldehyde  (cytosol_0)
   Genes: (fig|1313290.3.peg.1319) or (fig|1313290.3.peg.997) or (fig|1313290.3.peg.996) or (fig|1313290.3.peg.995)

668. R04336
   L 2 Amino 6 oxopimelate -> H2O + H + tetrahydrodipicolinate  (cytosol_0)
   Genes: unknown gene

669. 2 3 4 5 Tetrahydrodipicolinate NAD oxidoreductase
   NAD + tetrahydrodipicolinate <-> NADH + H + Dihydrodipicolinate  (cytosol_0)
   Genes: RefSeq_._1313290_._3_._CP005079_._CDS_._909801_._910829_._rev

670. 2 3 4 5 Tetrahydrodipicolinate NADP oxidoreductase
   NADP + tetrahydrodipicolinate <-> NADPH + H + Dihydrodipicolinate  (cytosol_0)
   Genes: RefSeq_._1313290_._3_._CP005079_._CDS_._909801_._910829_._rev

671. carbonate hydro lyase carbon dioxide forming
   H + H2CO3 <-> H2O + CO2  (cytosol_0)
   Genes: (fig|1313290.3.peg.409) or RefSeq.1313290.3.CP005079.CDS.403776.404318.fwd

672. 1D myo Inositol 3 phosphate phosphohydrolase
   H2O + Inositol 3 phosphate -> Phosphate + L Inositol  (cytosol_0)
   Genes: (fig|1313290.3.peg.1540) or (fig|1313290.3.peg.1541)

673. Secondary
   NAD + Secondary alcohol <-> NADH + H + Ketone  (cytosol_0)
   Genes: (fig|1313290.3.peg.1319) or (fig|1313290.3.peg.997) or (fig|1313290.3.peg.996) or (fig|1313290.3.peg.995)

674. FACOAL170anteiso
   ATP + CoA + fa12 -> PPi + AMP + fa12coa  (cytosol_0)
   Genes: fig|1313290.3.peg.1604

675. cis 3 chloro 2 propene 1 ol NAD oxidoreductase
   NAD + cis 3 Chloro 2 propene 1 ol <-> NADH + H + cis 3 Chloroallyl aldehyde  (cytosol_0)
   Genes: (fig|1313290.3.peg.1319) or (fig|1313290.3.peg.997) or (fig|1313290.3.peg.996) or (fig|1313290.3.peg.995)

676. Protein biosynthesis
   -> Protein biosynthesis  (cytosol_0)
   Genes: (fig|1313290.3.peg.1264) and (fig|1313290.3.peg.763) and (fig|1313290.3.peg.762) and ((fig|1313290.3.peg.768) or (fig|1313290.3.peg.769)) and (fig|1313290.3.peg.780) and (fig|1313290.3.peg.1257) and (RefSeq.1313290.3.CP005079.CDS.1136663.1138000.rev or (fig|1313290.3.peg.1197)) and ((fig|1313290.3.peg.765) or (fig|1313290.3.peg.766)) and (fig|1313290.3.peg.778) and (fig|1313290.3.peg.779) and ((fig|1313290.3.peg.1283) or (fig|1313290.3.peg.668)) and (fig|1313290.3.peg.643) and (fig|1313290.3.peg.584) and (fig|1313290.3.peg.226) and (fig|1313290.3.peg.512) and (fig|1313290.3.peg.485) and (fig|1313290.3.peg.787) and (fig|1313290.3.peg.774) and (fig|1313290.3.peg.1578) and (fig|1313290.3.peg.190) and (fig|1313290.3.peg.557) and (fig|1313290.3.peg.753) and (fig|1313290.3.peg.513) and (fig|1313290.3.peg.1739) and ((fig|1313290.3.peg.97) or RefSeq.1313290.3.CP005079.CDS.93707.94957.fwd) and unknown gene and (fig|1313290.3.peg.761) and ((fig|1313290.3.peg.74) or RefSeq.1313290.3.CP005079.CDS.72907.73833.fwd) and (fig|1313290.3.peg.136) and (fig|1313290.3.peg.737) and (fig|1313290.3.peg.777) and (fig|1313290.3.peg.1376) and (fig|1313290.3.peg.736) and (fig|1313290.3.peg.1534) and (fig|1313290.3.peg.606) and (fig|1313290.3.peg.138) and (fig|1313290.3.peg.139) and (fig|1313290.3.peg.116) and (RefSeq.1313290.3.CP005079.CDS.1320209.1321495.fwd or (fig|1313290.3.peg.1387)) and (fig|1313290.3.peg.754) and (fig|1313290.3.peg.781) and unknown genes and (fig|1313290.3.peg.1259) and (fig|1313290.3.peg.773) and ((fig|1313290.3.peg.772) or (fig|1313290.3.peg.771)) and (RefSeq.1313290.3.CP005079.CDS.634466.635620.rev or (fig|1313290.3.peg.657) or (fig|1313290.3.peg.658)) and (fig|1313290.3.peg.788) and (RefSeq.1313290.3.CP005079.CDS.1287191.1289122.rev or (fig|1313290.3.peg.1357)) and (fig|1313290.3.peg.776) and (fig|1313290.3.peg.770) and (fig|1313290.3.peg.764) and (fig|1313290.3.peg.1740) and unknown gene and (fig|1313290.3.peg.135) and ((fig|1313290.3.peg.63) or (fig|1313290.3.peg.62)) and (fig|1313290.3.peg.1307) and (RefSeq.1313290.3.CP005079.CDS.659152.659268.rev or (fig|1313290.3.peg.684)) and (fig|1313290.3.peg.1738) and (fig|1313290.3.peg.1242) and (fig|1313290.3.peg.767) and (fig|1313290.3.peg.83) and (fig|1313290.3.peg.782) and (fig|1313290.3.peg.775) and (fig|1313290.3.peg.73) and unknown gene and ((fig|1313290.3.peg.99) or (fig|1313290.3.peg.100)) and (fig|1313290.3.peg.1254) and (fig|1313290.3.peg.1535) and ((fig|1313290.3.peg.1172) or (fig|1313290.3.peg.1171)) and (fig|1313290.3.peg.783) and (fig|1313290.3.peg.106) and (fig|1313290.3.peg.755) and (fig|1313290.3.peg.532) and (fig|1313290.3.peg.183) and (fig|1313290.3.peg.751) and (fig|1313290.3.peg.483)

677. 4 hydroxy 5 phenyltetrahydro 1 3 oxazin 2 one NAD oxidoreductase
   NAD + 4 Hydroxy 5 phenyltetrahydro 1 3 oxazin 2 one <-> NADH + H + 5 Phenyl 1 3 oxazinane 2 4 dione  (cytosol_0)
   Genes: (fig|1313290.3.peg.1319) or (fig|1313290.3.peg.997) or (fig|1313290.3.peg.996) or (fig|1313290.3.peg.995)

678. Acetoin racemase
   ACTN <-> S Acetoin  (cytosol_0)
   Genes: RefSeq.1313290.3.CP005079.CDS.589989.590186.rev or (fig|1313290.3.peg.609) or RefSeq.1313290.3.CP005079.CDS.590285.590638.rev or (fig|1313290.3.peg.608)

679. ATP 6 deoxy L galactose 1 phosphotransferase
   ATP + L Fucose <-> ADP + H + L Fucose 1 phosphate  (cytosol_0)
   Genes: (fig|1313290.3.peg.1380) or RefSeq.1313290.3.CP005079.CDS.1311873.1312190.fwd or (fig|1313290.3.peg.1381) or RefSeq.1313290.3.CP005079.CDS.1311263.1311895.fwd

680. Imidazole acetaldehyde NAD oxidoreductase
   H2O + NAD + Imidazole acetaldehyde -> NADH + 2 H + 4 Imidazoleacetate  (cytosol_0)
   Genes: RefSeq.1313290.3.CP005079.CDS.1262299.1263657.rev or (fig|1313290.3.peg.1334)

681. ATP streptomycin 6 phosphotransferase
   ATP + Streptomycin <-> ADP + Streptomycin 6 phosphate  (cytosol_0)
   Genes: fig|1313290.3.peg.10

682. 5 Formyltetrahydrofolate cyclo ligase ADP forming
   ATP + 5 Formyltetrahydrofolate -> ADP + Phosphate + 5 10 Methenyltetrahydrofolate  (cytosol_0)
   Genes: (fig|1313290.3.peg.94) or RefSeq.1313290.3.CP005079.CDS.90411.90965.fwd

683. alcophosphamide NAD oxidoreductase
   NADH + H + Aldophosphamide <-> NAD + Alcophosphamide  (cytosol_0)
   Genes: (fig|1313290.3.peg.1319) or (fig|1313290.3.peg.997) or (fig|1313290.3.peg.996) or (fig|1313290.3.peg.995)

684. isohexadecanoyl Diacylglycerol kinase
   ATP + 1 2 Diisohexadecanoyl sn glycerol <-> ADP + 1 2 diisohexadecanoyl sn glycerol 3 phosphate  (cytosol_0)
   Genes: RefSeq.1313290.3.CP005079.CDS.538627.538995.rev or (fig|1313290.3.peg.546)

685. Lysophospholipase L2 2 acylglycerophosphoglycerol n C14 1
   H2O + 2 Acyl sn glycero 3 phosphoglycerol tetradec 7 enoyl -> H + Glycerophosphoglycerol + tetradecenoate  (cytosol_0)
   Genes: RefSeq.1313290.3.CP005079.CDS.1477822.1478649.fwd or (fig|1313290.3.peg.1542) or RefSeq.1313290.3.CP005079.CDS.1031249.1032103.rev or (fig|1313290.3.peg.1090) or RefSeq.1313290.3.CP005079.CDS.779614.780420.rev or (fig|1313290.3.peg.828)

686. nitrite NADP oxidoreductase
   H2O + NADP + Nitrite <-> NADPH + H + Nitrate  (cytosol_0)
   Genes: fig|1313290.3.peg.1362

687. ATP R mevalonate 5 phosphotransferase
   ATP + Mevalonic acid <-> ADP + H + 5 phosphomevalonate  (cytosol_0)
   Genes: (fig|1313290.3.peg.1191) or RefSeq.1313290.3.CP005079.CDS.1132920.1133867.rev

688. ATP R 5 phosphomevalonate phosphotransferase
   ATP + H + 5 phosphomevalonate <-> ADP + 5 diphosphomevalonate  (cytosol_0)
   Genes: RefSeq.1313290.3.CP005079.CDS.1130956.1131990.rev or (fig|1313290.3.peg.1189)

689. ATP R 5 diphosphomevalonate carboxy lyase adding ATP isopentenyl diphosphate forming
   ATP + 5 diphosphomevalonate -> ADP + Phosphate + CO2 + Isopentenyldiphosphate  (cytosol_0)
   Genes: RefSeq.1313290.3.CP005079.CDS.1131977.1132927.rev or (fig|1313290.3.peg.1190)

690. Isopentenyl diphosphate delta3 delta2 isomerase
   Isopentenyldiphosphate <-> DMAPP  (cytosol_0)
   Genes: fig|1313290.3.peg.1188

691. dimethylallyl diphosphate leachianone G 2 dimethylallyltransferase
   DMAPP + Leachianone G <-> PPi + H + Sophoraflavanone G  (cytosol_0)
   Genes: fig|1313290.3.peg.1400

692. GPPSYN RXN
   Isopentenyldiphosphate + DMAPP -> PPi + H + Geranyldiphosphate  (cytosol_0)
   Genes: unknown genes and (fig|1313290.3.peg.453)

693. Geranyl diphosphate isopentenyl diphosphate geranyltrans transferase
   Isopentenyldiphosphate + Geranyldiphosphate -> PPi + H + Farnesyldiphosphate  (cytosol_0)
   Genes: unknown genes and (fig|1313290.3.peg.453)) or (fig|1313290.3.peg.453)

694. Farnesyl diphosphate Isopentenyl diphosphate farnesyl cistransferase
   Isopentenyldiphosphate + Farnesyldiphosphate -> PPi + H + trans trans cis Geranylgeranyl diphosphate  (cytosol_0)
   Genes: fig|1313290.3.peg.194

695. 2E 6E farnesyl diphosphate isopentenyl diphosphate farnesyltranstransferase adding 3 isopentenyl units
   3 Isopentenyldiphosphate + Farnesyldiphosphate -> 3 PPi + 3 H + all trans Hexaprenyl diphosphate  (cytosol_0)
   Genes: unknown gene

696. R05612
   Isopentenyldiphosphate + all trans Hexaprenyl diphosphate -> PPi + H + all trans Heptaprenyl diphosphate  (cytosol_0)
   Genes: unknown gene

697. R05611
   Isopentenyldiphosphate + all trans Heptaprenyl diphosphate -> PPi + H + Farnesylfarnesylgeraniol  (cytosol_0)
   Genes: unknown gene

698. Carbon dioxide ammonia ligase ADP forming carbamate phosphorylating
   H2O + 2 ATP + CO2 + NH3 <-> 2 ADP + Phosphate + 3 H + Carbamoylphosphate  (cytosol_0)
   Genes: fig|1313290.3.peg.1303

699. carbamoyl phosphate N2 acetyl L ornithine carbamoyltransferase
   Carbamoylphosphate + N Acetylornithine -> Phosphate + H + N Acetyl L citrulline  (cytosol_0)
   Genes: (fig|1313290.3.peg.1245) or RefSeq.1313290.3.CP005079.CDS.1181766.1183745.rev

700. ATP carbamate phosphotransferase
   ATP + CO2 + NH3 <-> ADP + 2 H + Carbamoylphosphate  (cytosol_0)
   Genes: fig|1313290.3.peg.357

701. 2 naphthylmethanol NAD oxidoreductase
   NAD + 2 Naphthylmethanol <-> NADH + H + 2 Naphthaldehyde  (cytosol_0)
   Genes: (fig|1313290.3.peg.1319) or (fig|1313290.3.peg.997) or (fig|1313290.3.peg.996) or (fig|1313290.3.peg.995)

702. Arbutin 6 phosphate glucohydrolase
   H2O + Arbutin 6P -> Quinol + beta D Glucose 6 phosphate  (cytosol_0)
   Genes: (RefSeq.1313290.3.CP005079.CDS.1729576.1730883.fwd or RefSeq.1313290.3.CP005079.CDS.1730855.1730956.fwd or (fig|1313290.3.peg.1800)) or (RefSeq.1313290.3.CP005079.CDS.1729576.1730883.fwd or RefSeq.1313290.3.CP005079.CDS.1730855.1730956.fwd or (fig|1313290.3.peg.1800))

703. primary
   NAD + 1 Alcohol <-> NADH + H + RCHO  (cytosol_0)
   Genes: (fig|1313290.3.peg.1319) or (fig|1313290.3.peg.997) or (fig|1313290.3.peg.996) or (fig|1313290.3.peg.995)

704. myo inositol hexakisphosphate 4 phosphohydrolase
   H2O + Phytate <-> Phosphate + H + Inositol 1 2 3 5 6 pentakisphosphate  (cytosol_0)
   Genes: fig|1313290.3.peg.1229

705. UDPglucosamine 4 epimerase
   UDP glucosamine <-> UDP galactosamine  (cytosol_0)
   Genes: RefSeq.1313290.3.CP005079.CDS.948923.949936.rev or (fig|1313290.3.peg.1017)

706. 1D myo Inositol 4 phosphate phosphohydrolase
   H2O + Inositol 4 phosphate -> Phosphate + L Inositol  (cytosol_0)
   Genes: (fig|1313290.3.peg.1540) or (fig|1313290.3.peg.1541)

707. 6 phospho beta glucosidase
   H2O + Salicin 6P -> D glucose 6 phosphate + Saligenin  (cytosol_0)
   Genes: RefSeq.1313290.3.CP005079.CDS.1729576.1730883.fwd or RefSeq.1313290.3.CP005079.CDS.1730855.1730956.fwd or (fig|1313290.3.peg.1800)

708. O phospho L serine phosphohydrolase
   H2O + phosphoserine -> Phosphate + L Serine  (cytosol_0)
   Genes: fig|1313290.3.peg.1229

709. 3 Mercaptolactate NAD oxidoreductase
   NAD + 3 Mercaptolactate <-> NADH + H + Mercaptopyruvate  (cytosol_0)
   Genes: RefSeq.1313290.3.CP005079.CDS.1407843.1408784.fwd or (fig|1313290.3.peg.1472)

710. ATP erythritol 4 phosphotransferase
   ATP + Phycite <-> ADP + D Erythritol 4 phosphate  (cytosol_0)
   Genes: RefSeq.1313290.3.CP005079.CDS.1527326.1528816.fwd or (fig|1313290.3.peg.1593)

711. sucrose glucohydrolase
   H2O + Sucrose -> D Glucose + D Fructose  (cytosol_0)
   Genes: (fig|1313290.3.peg.1639) or RefSeq.1313290.3.CP005079.CDS.1577896.1580574.fwd

712. R06063
   H2O + 5 Hydroxyisourate -> CO2 + H + R Allantoin  (cytosol_0)
   Genes: unknown gene

713. ATP viomycin O phosphotransferase
   ATP + Viomycin <-> ADP + H + O Phosphoviomycin  (cytosol_0)
   Genes: RefSeq.1313290.3.CP005079.CDS.538627.538995.rev or (fig|1313290.3.peg.546)

714. Penicillin hydrolase
   H2O + Penam <-> H + Penicilloic acid  (cytosol_0)
   Genes: RefSeq_._1313290_._3_._CP005079_._CDS_._1359338_._1360357_._rev

715. Acetoacetate CoA ligase AMP forming
   ATP + CoA + Acetoacetate -> PPi + AMP + H + Acetoacetyl CoA  (cytosol_0)
   Genes: (fig|1313290.3.peg.1604) and unknown gene

716. anteisopentadecanoyl Diacylglycerol kinase
   ATP + 1 2 Dianteisopentadecanoyl sn glycerol <-> ADP + 1 2 dianteisopentadecanoyl sn glycerol 3 phosphate  (cytosol_0)
   Genes: RefSeq.1313290.3.CP005079.CDS.538627.538995.rev or (fig|1313290.3.peg.546)

717. ATP pantothenate 4 phosphotransferase
   ATP + PAN <-> ADP + H + 4 phosphopantothenate  (cytosol_0)
   Genes: (fig|1313290.3.peg.1585) or (fig|1313290.3.peg.1517)

718. ATP GTP 3 diphosphotransferase
   ATP + GTP <-> AMP + 2 H + Guanosine 5 triphosphate 3 diphosphate  (cytosol_0)
   Genes: (fig|1313290.3.peg.133) or (fig|1313290.3.peg.1441)

719. guanosine 3 diphosphate 5 triphosphate 5 phosphohydrolase
   H2O + Guanosine 5 triphosphate 3 diphosphate -> Phosphate + H + Guanosine 3 5 bisdiphosphate  (cytosol_0)
   Genes: RefSeq_._1313290_._3_._CP005079_._CDS_._135901_._136479_._fwd

720. guanosine 3 5 bisdiphosphate 3 diphosphohydrolase
   H2O + Guanosine 3 5 bisdiphosphate -> PPi + GDP  (cytosol_0)
   Genes: fig|1313290.3.peg.133

721. DLACTDEHYDROGFAD RXNcmetaexpCPD 9956
   D Lactate + Ubiquinone 8 -> Pyruvate + Ubiquinol 8  (cytosol_0)
   Genes: (fig|1313290.3.peg.302) or (fig|1313290.3.peg.1098) or (fig|1313290.3.peg.1451) or RefSeq.1313290.3.CP005079.CDS.1379907.1380890.rev or RefSeq.1313290.3.CP005079.CDS.1039703.1040695.rev

722. L ribulose 5 phosphate 3 epimerase
   L ribulose 5 phosphate <-> L Xylulose 5 phosphate  (cytosol_0)
   Genes: RefSeq.1313290.3.CP005079.CDS.651485.652468.rev or (fig|1313290.3.peg.675)

723. dihydronicotinamide adenine dinucleotide coenzyme Q reductase
   NADH + H + Ubiquinone 8 -> NAD + Ubiquinol 8  (cytosol_0)
   Genes: fig|1313290.3.peg.516

724. Thiamin hydrolase
   H2O + Thiamin -> H + Toxopyrimidine + 4 Methyl 5 2 hydroxyethyl thiazole  (cytosol_0)
   Genes: RefSeq.1313290.3.CP005079.CDS.770536.771258.fwd or (fig|1313290.3.peg.818)

725. Coproporphyrinogen oxygen oxidoreductasedecarboxylating
   O2 + 2 H + CoproporphyrinogenIII <-> 2 H2O + 2 CO2 + ProtoporphyrinogenIX  (cytosol_0)
   Genes: fig|1313290.3.peg.80

726. Lysophospholipase L2 2 acylglycerophosphoethanolamine n C14 1
   H2O + 2 Acyl sn glycero 3 phosphoethanolamine tetradec 7 enoyl -> H + Glycerophosphoethanolamine + tetradecenoate  (cytosol_0)
   Genes: RefSeq.1313290.3.CP005079.CDS.1477822.1478649.fwd or (fig|1313290.3.peg.1542) or RefSeq.1313290.3.CP005079.CDS.1031249.1032103.rev or (fig|1313290.3.peg.1090) or RefSeq.1313290.3.CP005079.CDS.779614.780420.rev or (fig|1313290.3.peg.828)

727. S 2 Amino 6 oxohexanoate hydro lyase spontaneous
   2 Aminoadipate 6 semialdehyde -> H2O + H + delta1 Piperideine 6 L carboxylate  (cytosol_0)
   Genes: RefSeq_._1313290_._3_._CP005079_._CDS_._1540700_._1541485_._rev

728. ATP protein L histidine Npi phosphotransferase
   ATP + Protein histidine <-> ADP + H + Protein N pros phosphohistidine  (cytosol_0)
   Genes: fig|1313290.3.peg.491

729. violaxanthin neoxanthin isomerase epoxide opening
   Violaxanthin <-> Neoxanthin  (cytosol_0)
   Genes: (fig|1313290.3.peg.24) or (fig|1313290.3.peg.48) or RefSeq.1313290.3.CP005079.CDS.21946.22248.rev or (fig|1313290.3.peg.25)

730. Z phenylacetaldehyde oxime hydro lyase
   Z Phenylacetaldehyde oxime <-> H2O + Benzyl cyanide  (cytosol_0)
   Genes: (fig|1313290.3.peg.206) or RefSeq.1313290.3.CP005079.CDS.195506.196474.fwd or (fig|1313290.3.peg.207) or RefSeq.1313290.3.CP005079.CDS.195346.195516.fwd or RefSeq.1313290.3.CP005079.CDS.1378040.1379110.fwd or (fig|1313290.3.peg.1449)

731. FACOAL140ISO
   ATP + CoA + fa1 -> PPi + AMP + fa1coa  (cytosol_0)
   Genes: fig|1313290.3.peg.1604

732. cellobiose glucohydrolase
   H2O + CELB -> 2 D Glucose  (cytosol_0)
   Genes: RefSeq.1313290.3.CP005079.CDS.1580561.1581952.fwd or (fig|1313290.3.peg.1640)

733. S Malate NADP oxidoreductaseoxaloacetate decarboxylating
   NADP + L Malate -> NADPH + CO2 + Pyruvate  (cytosol_0)
   Genes: fig|1313290.3.peg.284

734. Phenylacetaldehyde NAD oxidoreductase
   H2O + NAD + alpha Tolualdehyde <-> NADH + H + PACT  (cytosol_0)
   Genes: RefSeq_._1313290_._3_._CP005079_._CDS_._1364742_._1365974_._fwd

735. R04318
   H + Benzylpenicilloic acid <-> H2O + Penicillin G  (cytosol_0)
   Genes: RefSeq_._1313290_._3_._CP005079_._CDS_._1359338_._1360357_._rev

736. 2 Phosphoglycolate phosphohydrolase
   H2O + 2 Phosphoglycolate -> Phosphate + Glycolate  (cytosol_0)
   Genes: (fig|1313290.3.peg.43) or RefSeq.1313290.3.CP005079.CDS.41663.42307.fwd

737. chitobiose N acetylglucosaminohydrolase
   H2O + Chitobiose -> 2 N Acetyl D glucosamine  (cytosol_0)
   Genes: (fig|1313290.3.peg.292) or (fig|1313290.3.peg.1626)

738. trichloroethanol NAD oxidoreductase
   NADH + H + Chloral hydrate <-> H2O + NAD + Trichloroethanol  (cytosol_0)
   Genes: (fig|1313290.3.peg.1319) or (fig|1313290.3.peg.997) or (fig|1313290.3.peg.996) or (fig|1313290.3.peg.995)

739. Acyl CoA retinol O acyltransferase
   Retinol + Acyl CoA <-> CoA + H + Retinyl ester  (cytosol_0)
   Genes: RefSeq.1313290.3.CP005079.CDS.1530849.1531829.rev or (fig|1313290.3.peg.1595)

740. 2 3 Cyclic AMP 3 nucleotidohydrolase
   H2O + 2 3 Cyclic AMP -> H + 3 AMP  (cytosol_0)
   Genes: fig|1313290.3.peg.13

741. R07678
   Phosphate + H + GDP L galactose <-> GDP + L Galactose 1 phosphate  (cytosol_0)
   Genes: fig|1313290.3.peg.54

742. 2 mercaptoethanesulfonate acetoacetate NADP oxidoreductase decarboxylating
   NADP + Acetoacetate + CoM <-> NADPH + CO2 + 2 Oxopropyl CoM  (cytosol_0)
   Genes: RefSeq_._1313290_._3_._CP005079_._CDS_._894680_._895558_._rev or RefSeq_._1313290_._3_._CP005079_._CDS_._1143793_._1144728_._rev

743. 5 6 Dihydrouracil amidohydrolase
   H2O + Hydrouracil -> H + 3 Ureidopropanoate  (cytosol_0)
   Genes: RefSeq_._1313290_._3_._CP005079_._CDS_._1359338_._1360357_._rev

744. Protein L serine epimerase
   Protein serine <-> Protein D serine  (cytosol_0)
   Genes: RefSeq.1313290.3.CP005079.CDS.671390.672139.rev or (fig|1313290.3.peg.696)

745. 2 3 Cyclic GMP 3 nucleotidohydrolase
   H2O + 2 3 Cyclic GMP -> H + Gp  (cytosol_0)
   Genes: fig|1313290.3.peg.13

746. 4 Carboxymuconolactone carboxy lyase
   H + 4 Carboxymuconolactone -> CO2 + 3 oxoadipate enol lactone  (cytosol_0)
   Genes: fig|1313290.3.peg.994

747. 4 Aminobutyraldehyde NAD oxidoreductase
   H2O + NADP + 4 Aminobutanal -> NADPH + 2 H + GABA  (cytosol_0)
   Genes: RefSeq.1313290.3.CP005079.CDS.1262299.1263657.rev or (fig|1313290.3.peg.1334)

748. FACOAL170ISO
   ATP + CoA + fa11 -> PPi + AMP + fa11coa  (cytosol_0)
   Genes: fig|1313290.3.peg.1604

749. 3 indol 3 ylpyruvate carboxy lyase 2 indol 3 ylacetaldehyde forming
   H + Indolepyruvate -> CO2 + Indoleacetaldehyde  (cytosol_0)
   Genes: RefSeq_._1313290_._3_._CP005079_._CDS_._1118479_._1119903_._fwd

750. R02618
   H2O + NAD + 3 Sulfinoalanine <-> NADH + NH3 + H + 3 Sulfinopyruvate  (cytosol_0)
   Genes: fig|1313290.3.peg.977

751. hydroxycinnamoyl CoA anthocyanidin 3 5 diglucoside 5 O glucoside 6 O hydroxycinnamoyltransferase
   4 Coumaroyl CoA + Delphin <-> CoA + Delphinidin 3 O beta D glucoside 5 O 6 coumaroyl beta D glucoside  (cytosol_0)
   Genes: fig|1313290.3.peg.1327

752. retinol NAD oxidoreductase
   NAD + Retinol <-> NADH + H + Retinal  (cytosol_0)
   Genes: (fig|1313290.3.peg.1319) or (fig|1313290.3.peg.997) or (fig|1313290.3.peg.996) or (fig|1313290.3.peg.995)

753. 4 Aminobenzoate carboxy lyase
   H + ABEE <-> CO2 + Aniline  (cytosol_0)
   Genes: RefSeq_._1313290_._3_._CP005079_._CDS_._1118479_._1119903_._fwd

754. 2 Aminobenzoate carboxy lyase
   H + Anthranilate <-> CO2 + Aniline  (cytosol_0)
   Genes: RefSeq_._1313290_._3_._CP005079_._CDS_._1118479_._1119903_._fwd

755. Glycerol 1 2 cyclic phosphate 2 glycerophosphohydrolase
   H2O + Glycerol 1 2 cyclic phosphate <-> DL Glyceryl 1 phosphate  (cytosol_0)
   Genes: RefSeq_._1313290_._3_._CP005079_._CDS_._1505998_._1506447_._rev

756. CMP N acetylneuraminate alpha N acetylneuraminyl 2 3 beta D galactoside alpha 2 8 N acetylneuraminyltransferase
   CMP N acetylneuraminate + alpha N Acetylneuraminyl 2 3 beta D galactosyl R <-> CMP + H + alpha N Acetylneuraminyl 2 8 alpha N acetylneuraminyl 2 3 beta D galactosyl R  (cytosol_0)
   Genes: fig|1313290.3.peg.453

757. Lysophospholipase L1 2 acylglycerophosphoethanolamine n C18 0 periplasm
   H2O + H + L 2 Lysophosphatidylethanolamine -> Glycerophosphoethanolamine + ocdca  (cytosol_0)
   Genes: RefSeq.1313290.3.CP005079.CDS.1477822.1478649.fwd or (fig|1313290.3.peg.1542) or RefSeq.1313290.3.CP005079.CDS.1031249.1032103.rev or (fig|1313290.3.peg.1090) or RefSeq.1313290.3.CP005079.CDS.779614.780420.rev or (fig|1313290.3.peg.828)

758. 1 hydroxymethylnaphthalene NAD oxidoreductase
   NAD + 1 Naphthalenemethanol <-> NADH + H + 1 Naphthaldehyde  (cytosol_0)
   Genes: (fig|1313290.3.peg.1319) or (fig|1313290.3.peg.997) or (fig|1313290.3.peg.996) or (fig|1313290.3.peg.995)

759. 4 aminobutanal NAD 1 oxidoreductase
   H2O + NAD + 4 Aminobutanal -> NADH + 2 H + GABA  (cytosol_0)
   Genes: RefSeq.1313290.3.CP005079.CDS.1262299.1263657.rev or (fig|1313290.3.peg.1334)

760. 2 phenyl 1 3 propanediol monocarbamate NAD oxidoreductase
   NAD + 2 Phenyl 1 3 propanediol monocarbamate <-> NADH + H + 3 Carbamoyl 2 phenylpropionaldehyde  (cytosol_0)
   Genes: (fig|1313290.3.peg.1319) or (fig|1313290.3.peg.997) or (fig|1313290.3.peg.996) or (fig|1313290.3.peg.995)

761. S Methyl 3 phospho 1 thio D glycerate phosphohydrolase
   H2O + S Methyl 3 phospho 1 thio D glycerate <-> Phosphate + H + S Methyl 1 thio D glycerate  (cytosol_0)
   Genes: (fig|1313290.3.peg.43) or RefSeq.1313290.3.CP005079.CDS.41663.42307.fwd

762. Pantoate NADP 2 oxidoreductase
   NADP + Pantoate <-> NADPH + H + 2 Dehydropantoate  (cytosol_0)
   Genes: (RefSeq.1313290.3.CP005079.CDS.899725.900660.fwd or (fig|1313290.3.peg.965)) or (RefSeq.1313290.3.CP005079.CDS.899725.900660.fwd or (fig|1313290.3.peg.965))

763. ATP NAD 2 phosphotransferase
   ATP + NAD <-> NADP + ADP + H  (cytosol_0)
   Genes: fig|1313290.3.peg.1395

764. Lysolecithin 2 3 acylmutase
   3 Lysolecithin <-> 2 Lysolecithin  (cytosol_0)
   Genes: RefSeq.1313290.3.CP005079.CDS.1444953.1446275.fwd or (fig|1313290.3.peg.1509)

765. FACOAL150ISO
   ATP + CoA + fa3 -> PPi + AMP + fa3coa  (cytosol_0)
   Genes: fig|1313290.3.peg.1604

766. 3 Hydroxy 2 methylpropanoate NAD oxidoreductase
   NAD + 3 Hydroxyisobutyrate <-> NADH + H + 3 Oxo 2 methylpropanoate  (cytosol_0)
   Genes: RefSeq_._1313290_._3_._CP005079_._CDS_._77828_._78679_._rev or RefSeq_._1313290_._3_._CP005079_._CDS_._77828_._78679_._rev

767. Dihydrolipoamide NAD oxidoreductase
   NAD + Dihydrolipoamide <-> NADH + H + Lipoamide  (cytosol_0)
   Genes: (RefSeq.1313290.3.CP005079.CDS.997922.999328.rev or RefSeq.1313290.3.CP005079.CDS.27690.29096.fwd) or ((fig|1313290.3.peg.1062) or (fig|1313290.3.peg.32)) or (fig|1313290.3.peg.1559)

768. Lysophospholipase L2 2 acylglycerophosphotidate n C14 1
   H2O + 2 tetradec 7 enoyl sn glycerol 3 phosphate -> 2 H + Glycerol 3 phosphate + tetradecenoate  (cytosol_0)
   Genes: RefSeq.1313290.3.CP005079.CDS.1477822.1478649.fwd or (fig|1313290.3.peg.1542) or RefSeq.1313290.3.CP005079.CDS.1031249.1032103.rev or (fig|1313290.3.peg.1090) or RefSeq.1313290.3.CP005079.CDS.779614.780420.rev or (fig|1313290.3.peg.828)

769. biuret amidohydrolase
   H2O + Biuret <-> NH3 + Allophanate  (cytosol_0)
   Genes: (fig|1313290.3.peg.164) or RefSeq.1313290.3.CP005079.CDS.157334.157906.rev

770. Precorrin 8X 11 12 methylmutase
   3 H + Precorrin 8 <-> Hydrogenobyrinate  (cytosol_0)
   Genes: RefSeq_._1313290_._3_._CP005079_._CDS_._1183848_._1185515_._rev

771. L Arabitol NADP 1 oxidoreductase
   NADP + L Lyxitol <-> NADPH + H + L Arabinose  (cytosol_0)
   Genes: (fig|1313290.3.peg.268) or (fig|1313290.3.peg.1454)

772. L Arabinose aldose ketose isomerase
   L Arabinose <-> L Ribulose  (cytosol_0)
   Genes: RefSeq.1313290.3.CP005079.CDS.1583772.1584734.fwd or (fig|1313290.3.peg.1643)

773. acyl CoA pseudotropine O acyltransferase
   Pseudotropine + Acyl CoA <-> CoA + H + O Acylpseudotropine  (cytosol_0)
   Genes: (fig|1313290.3.peg.1060) or RefSeq.1313290.3.CP005079.CDS.995964.996860.rev

774. diacylglycerol kinase n C12 0
   ATP + 1 2 Diacyl sn glycerol didodecanoyl <-> ADP + 1 2 didodecanoyl sn glycerol 3 phosphate  (cytosol_0)
   Genes: RefSeq.1313290.3.CP005079.CDS.538627.538995.rev or (fig|1313290.3.peg.546)

775. hydroxycinnamoyl CoA anthocyanidin 3 5 diglucoside 5 O glucoside 6 O hydroxycinnamoyltransferase
   Caffeoyl CoA + Pelargonin <-> CoA + Pelargonidin 3 glucoside 5 caffeoylglucoside  (cytosol_0)
   Genes: fig|1313290.3.peg.1327

776. L Gulono 1 4 lactone lactonohydrolase
   H2O + L Gulonolactone <-> H + Gulonate  (cytosol_0)
   Genes: RefSeq_._1313290_._3_._CP005079_._CDS_._1304269_._1304817_._rev

777. N2 succinyl L arginine iminohydrolase decarboxylating
   2 H2O + 2 H + N2 Succinyl L arginine -> CO2 + 2 NH3 + N2 Succinyl L ornithine  (cytosol_0)
   Genes: RefSeq.1313290.3.CP005079.CDS.353656.354876.fwd or (fig|1313290.3.peg.355)

778. 5 deoxy 5 fluorocytidine aminohydrolase
   H2O + H + 5 Deoxy 5 fluorocytidine <-> NH3 + Doxifluridine  (cytosol_0)
   Genes: fig|1313290.3.peg.1316

779. 6 phospho beta D glucosyl 1 4 D glucose 6 phosphoglucohydrolase
   H2O + cellobiose 6 phoshate -> D Glucose + D glucose 6 phosphate  (cytosol_0)
   Genes: (RefSeq.1313290.3.CP005079.CDS.1729576.1730883.fwd or RefSeq.1313290.3.CP005079.CDS.1730855.1730956.fwd or (fig|1313290.3.peg.1800)) or (RefSeq.1313290.3.CP005079.CDS.1729576.1730883.fwd or RefSeq.1313290.3.CP005079.CDS.1730855.1730956.fwd or (fig|1313290.3.peg.1800))

780. D Galactono 1 4 lactone hydroxyacylhydrolase
   H2O + D Galactono 1 4 lactone <-> H + D Galactonate  (cytosol_0)
   Genes: RefSeq_._1313290_._3_._CP005079_._CDS_._1304269_._1304817_._rev

781. violaxanthin neoxanthin isomerase epoxide opening
   9 cis Neoxanthin <-> 9 cis Violaxanthin  (cytosol_0)
   Genes: (fig|1313290.3.peg.24) or (fig|1313290.3.peg.48) or RefSeq.1313290.3.CP005079.CDS.21946.22248.rev or (fig|1313290.3.peg.25)

782. hydroxycinnamoyl CoA anthocyanidin 3 5 diglucoside 5 O glucoside 6 O hydroxycinnamoyltransferase
   4 Coumaroyl CoA + Cyanin <-> CoA + Cyanidin 3 O beta D glucoside 5 O 6 coumaroyl beta D glucoside  (cytosol_0)
   Genes: fig|1313290.3.peg.1327

783. R06064
   H2O + 5 Hydroxyisourate -> CO2 + H + Allantoin  (cytosol_0)
   Genes: unknown gene

784. 5 6 Dihydrothymine amidohydrolase
   H2O + Dihydrothymine -> H + 3 Ureidoisobutyrate  (cytosol_0)
   Genes: RefSeq_._1313290_._3_._CP005079_._CDS_._1359338_._1360357_._rev

785. GTP 8 9 hydrolase
   H2O + GTP -> Formamidopyrimidine nucleoside triphosphate  (cytosol_0)
   Genes: (fig|1313290.3.peg.441) or RefSeq.1313290.3.CP005079.CDS.436823.438502.rev

786. 3 4 dihydroxyphenylethyleneglycol NAD oxidoreductase
   NAD + 3 4 Dihydroxyphenylethyleneglycol <-> NADH + H + 3 4 Dihydroxymandelaldehyde  (cytosol_0)
   Genes: (fig|1313290.3.peg.1319) or (fig|1313290.3.peg.997) or (fig|1313290.3.peg.996) or (fig|1313290.3.peg.995)

787. D mannose 6 phosphate 1 6 phosphomutase
   D mannose 6 phosphate <-> D Mannose1 phosphate  (cytosol_0)
   Genes: fig|1313290.3.peg.1246

788. ATP Sedoheptulose 7 phosphate 1 phosphotransferase
   ATP + Sedoheptulose7 phosphate <-> ADP + H + Sedoheptulose 1 7 bisphosphate  (cytosol_0)
   Genes: (RefSeq.1313290.3.CP005079.CDS.575143.576102.rev or (fig|1313290.3.peg.589)) or (fig|1313290.3.peg.10)

789. hydroxypyruvate carboxy lyase glycolaldehyde forming
   H + Hydroxypyruvate <-> CO2 + Glycolaldehyde  (cytosol_0)
   Genes: fig|1313290.3.peg.994

790. isotetradecanoyl Diacylglycerol kinase
   ATP + 1 2 Diisotetradecanoyl sn glycerol <-> ADP + 1 2 diisotetradecanoyl sn glycerol 3 phosphate  (cytosol_0)
   Genes: RefSeq.1313290.3.CP005079.CDS.538627.538995.rev or (fig|1313290.3.peg.546)

791. squalene NADPH oxygen oxidoreductase 2 3 epoxidizing
   NADPH + O2 + H + Supraene <-> H2O + NADP + Squalene 2 3 oxide  (cytosol_0)
   Genes: RefSeq_._1313290_._3_._CP005079_._CDS_._632592_._633203_._fwd

792. dTDP 4 amino 4 6 dideoxy D glucose ammonia lyase dTDP 3 oxo 4 6 dideoxy D glucose forming
   dTDP 4 amino 4 6 dideoxy D glucose <-> NH3 + dTDP 3 oxo 4 6 dideoxy D glucose  (cytosol_0)
   Genes: RefSeq.1313290.3.CP005079.CDS.885597.886571.rev or (fig|1313290.3.peg.948)

793. S Alkyl L cysteine S oxide alkyl sulfenate lyase
   S Alkyl L cysteine S oxide <-> Dehydroalanine + Alkyl sulfenate  (cytosol_0)
   Genes: fig|1313290.3.peg.845

794. diacylglycerol kinase n C14 0
   ATP + 1 2 Diacyl sn glycerol ditetradecanoyl <-> ADP + 1 2 ditetradecanoyl sn glycerol 3 phosphate  (cytosol_0)
   Genes: RefSeq.1313290.3.CP005079.CDS.538627.538995.rev or (fig|1313290.3.peg.546)

795. ATP butanoate 1 phosphotransferase
   ATP + Butyrate <-> ADP + Butanoylphosphate  (cytosol_0)
   Genes: RefSeq.1313290.3.CP005079.CDS.994909.995964.rev or (fig|1313290.3.peg.1059)

796. diacylglycerol kinase n C16 1
   ATP + 1 2 Diacyl sn glycerol dihexadec 9 enoyl <-> ADP + 1 2 dihexadec 9 enoyl sn glycerol 3 phosphate  (cytosol_0)
   Genes: RefSeq.1313290.3.CP005079.CDS.538627.538995.rev or (fig|1313290.3.peg.546)

797. 2 Hydroxybutyrate NAD oxidoreductase
   NAD + 2 Hydroxybutyrate <-> NADH + H + 2 Oxobutyrate  (cytosol_0)
   Genes: RefSeq.1313290.3.CP005079.CDS.1407843.1408784.fwd or (fig|1313290.3.peg.1472)

798. methyloxaloacetate carboxy lyase 2 oxobutanoate forming
   CO2 + 2 Oxobutyrate <-> H + Methyloxaloacetate  (cytosol_0)
   Genes: RefSeq.1313290.3.CP005079.CDS.1131977.1132927.rev or (fig|1313290.3.peg.1190)

799. UTP alpha D glucose 1 phosphate uridylyltransferase
   UTP + Glucose 1 phosphate -> PPi + UDP glucose  (cytosol_0)
   Genes: unknown gene

800. UDP glucose 4 epimerase
   UDP glucose <-> UDP galactose  (cytosol_0)
   Genes: RefSeq.1313290.3.CP005079.CDS.948923.949936.rev or (fig|1313290.3.peg.1017)

801. isoheptadecanoyl UDP glucosyltransferase monoglucosyl
   UDP glucose + 1 2 Diisoheptadecanoyl sn glycerol -> UDP + Monoglucosyl 1 2 diisoheptadecanoylglycerol  (cytosol_0)
   Genes: unknown gene

802. isoheptadecanoyl UDP glucosyltransferase diglucosyl
   UDP glucose + Monoglucosyl 1 2 diisoheptadecanoylglycerol -> UDP + Diglucosyl 1 2 diisoheptadecanoylglycerol  (cytosol_0)
   Genes: unknown gene